De Novo Triacylglycerol Biosynthesis TG(21:0/21:0/a-25:0) (SMP0105853, PW106894)

Organism: Rattus norvegicus
Category: Metabolic

Description
A triglyceride (TG, triacylglycerol, TAG, or triacylglyceride) is an ester derived from glycerol and three fatty acids. Triglycerides are the main constituents of body fat in humans and other animals, as well as vegetable fat. They are also present in the blood to enable the bidirectional transference of adipose fat and blood glucose from the liver, and are a major component of human skin oils (Wikipedia). De novo biosynthesis of triglycerides is also known as the phosphatidic acid pathway, and it is mainly associated with the liver and adipose tissue. All membrane-localized enzymes are coloured dark green in the image. First, dihydroxyacetone phosphate (or glycerone phosphate) from glycolysis is used by the cytosolic enzyme glycerol-3-phosphate dehydrogenase [NAD(+)] to synthesize sn-glycerol 3-phosphate. Second, the mitochondrial outer membrane enzyme glycerol-3-phosphate acyltransferase esterifies an acyl-group to the sn-1 position of sn-glycerol 3-phosphate to form 1-acyl-sn-glycerol 3-phosphate (lysophosphatidic acid or LPA). The next three steps are localized to the endoplasmic reticulum membrane. The enzyme 1-acyl-sn-glycerol-3-phosphate acyltransferase converts LPA into phosphatidic acid (1,2-diacyl-sn-glycerol 3-phosphate) by esterifying an acyl-group to the sn-2 position of the glycerol backbone. Next, magnesium-dependent phosphatidate phosphatase catalyzes the conversion of phosphatidic acid into diacylglycerol. Last, the enzyme diacylglycerol O-acyltransferase synthesizes triacylglycerol from diacylglycerol and a fatty acyl-CoA.

Steps
1. NADH + Dihydroxyacetone phosphate + Hydrogen Ion => NAD + Glycerol 3-phosphate; catalysed by Glycerol-3-phosphate dehydrogenase [NAD(+)], cytoplasmic (Gpd1l)
2. Heneicosanoyl-CoA + Glycerol 3-phosphate => Coenzyme A + LPA(21:0/0:0); catalysed by Glycerol-3-phosphate acyltransferase 2, mitochondrial (Gpat2)
3. Transport: LPA(21:0/0:0) [Mitochondrial Outer Membrane] => LPA(21:0/0:0) [Endoplasmic Reticulum Membrane]
4. Heneicosanoyl-CoA + LPA(21:0/0:0) => Coenzyme A + PA(21:0/21:0); catalysed by 1-acylglycerol-3-phosphate O-acyltransferase 1
5. Water + PA(21:0/21:0) => Phosphate + DG(21:0/21:0/0:0); catalysed by Lipin 2
6. Anteisopentacosanoyl-CoA + DG(21:0/21:0/0:0) => Coenzyme A + TG(21:0/21:0/a-25:0); catalysed by Diacylglycerol O-acyltransferase (Dgat1)

Linked pathways
Glycolysis via Dihydroxyacetone phosphate

Proteins
Glycerol-3-phosphate dehydrogenase [NAD(+)] (Gpd1l, D3ZAP9); Glycerol-3-phosphate acyltransferase 2, mitochondrial (Gpat2, D3ZI76); 1-acylglycerol-3-phosphate O-acyltransferase 1; Lipin 2; Diacylglycerol O-acyltransferase 1 (Dgat1, Q9ERM3)

Metabolites
Anteisopentacosanoyl-CoA; Coenzyme A; DG(21:0/21:0/0:0); Dihydroxyacetone phosphate; Glycerol 3-phosphate; Heneicosanoyl-CoA; Hydrogen Ion; LPA(21:0/0:0); NAD; NADH; PA(21:0/21:0); Phosphate; TG(21:0/21:0/a-25:0); Water